Lysine biosynthesis in Bacillus megaterium (strain ATCC 12872 / QMB1551)
Subsystem of Path2Models BMID000000140553, a genome-scale metabolic model of Bacillus megaterium (strain ATCC 12872 / QMB1551). It holds 19 reactions and 37 genes.
The model assigns no subsystems; reactions are grouped by the KEGG pathway of their KEGG reaction, so a group may be only a fragment of its pathway. Arrows are two-way because the pipeline did not curate directions.

1. ATP:L-aspartate 4-phosphotransferase (MNXR861_i), EC 2.7.2.4
   ATP + L-aspartate(1-) <=> 4-phosphonato-L-aspartic acid(2-) + ADP  (intracellular)
   Genes: BMQ_2133 or BMQ_4138 or BMQ_4727 or MetaCyc_GHSY_2133_MONOMER or MetaCyc_GHSY_4138_MONOMER or MetaCyc_GHSY_4727_MONOMER

2. L-Aspartate-4-semialdehyde:NADP+ oxidoreductase (phosphorylating) (MNXR832_i), EC 1.2.1.11
   H(+) + 4-phosphonato-L-aspartic acid(2-) + NADPH <=> L-aspartate 4-semialdehyde + NADP(+) + phosphate  (intracellular)
   Genes: BMQ_4139 or MetaCyc_GHSY_4139_MONOMER

3. L-Homoserine:NAD+ oxidoreductase (MNXR3044_i), EC 1.1.1.3
   H(+) + NADH(2-) + L-aspartate 4-semialdehyde <=> L-homoserine zwitterion + NAD(+)  (intracellular)
   Genes: BMQ_4976

4. L-homoserine:NADP+ oxidoreductase (MNXR3045_i), EC 1.1.1.3
   H(+) + L-aspartate 4-semialdehyde + NADPH <=> L-homoserine zwitterion + NADP(+)  (intracellular)
   Genes: BMQ_4976 or MetaCyc_GHSY_4976_MONOMER

5. 2,3,4,5-Tetrahydrodipicolinate:NADP+ oxidoreductase (MNXR1556_i), EC 1.3.1.26
   H(+) + NADPH + (S)-2,3-dihydrodipicolinate <=> (S)-2,3,4,5-tetrahydrodipicolinate(2-) + NADP(+)  (intracellular)
   Genes: BMQ_1384

6. LysW-gamma-L-alpha-aminoadipate 6-semialdehyde:NADP+ 6-oxidoreductase (phosphorylating) (MNXR19007_i), EC 1.2.1.-
   H(+) + LysW-gamma-L-alpha-aminoadipyl 6-phosphate + NADPH <=> 2 H(+) + LysW-gamma-L-alpha-aminoadipate 6-semialdehyde + NADP(+) + phosphate  (intracellular)
   Genes: BMQ_3127

7. 2,3,4,5-Tetrahydrodipicolinate:NAD+ oxidoreductase (MNXR15595_i), EC 1.3.1.26
   H(+) + NADH(2-) + (S)-2,3-dihydrodipicolinate <=> (S)-2,3,4,5-tetrahydrodipicolinate(2-) + NAD(+)  (intracellular)
   Genes: BMQ_1384

8. Acetyl-CoA:L-2,3,4,5-tetrahydrodipicolinate N2-acetyltransferase (MNXR7835_i), EC 2.3.1.89
   H2O + acetyl-CoA(4-) + (S)-2,3,4,5-tetrahydrodipicolinate(2-) <=> CoA + (S)-2-acetamido-6-oxopimelate(2-)  (intracellular)
   Genes: BMQ_1330 or MetaCyc_GHSY_1330_MONOMER

9. R04467 (MNXR36038_i), EC 2.6.1.-
   (S)-2-acetamido-6-oxopimelate(2-) + L-glutamate <=> N-acetyl-LL-2,6-diaminopimelate(1-) + 2-oxoglutarate  (intracellular)
   Genes: BMQ_1312

10. L-2-aminoadipate:2-oxoglutarate aminotransferase (MNXR30562_i), EC 2.6.1.39
   2-oxoglutarate + L-2-aminoadipate <=> 2-oxoadipate(2-) + L-glutamate  (intracellular)
   Genes: BMQ_3335

11. N6-Acetyl-LL-2,6-diaminoheptanedioate amidohydrolase (MNXR6536_i), EC 3.5.1.47
   acetate + (2S,6S)-2,6-diaminopimelic acid dizwitterion <=> N-acetyl-LL-2,6-diaminopimelate(1-) + H2O  (intracellular)
   Genes: BMQ_1331 or MetaCyc_GHSY_1331_MONOMER

12. R04336 (MNXR15641_i), EC 3.5.99.-
   H(+) + H2O + (S)-2,3,4,5-tetrahydrodipicolinate(2-) <=> (S)-2-amino-6-oxopimelate  (intracellular)

13. L-aspartate-4-semialdehyde hydro-lyase [adding pyruvate and cyclizing; (2S,4S)-4-hydroxy-2,3,4,5-tetrahydrodipicolinate-forming] (MNXR61396_i), EC 4.3.3.-, 4.3.3.7
   pyruvate + L-aspartate 4-semialdehyde <=> H(+) + H2O + (4S)-4-hydroxy-2,3,4,5-tetrahydro-(2S)-dipicolinate  (intracellular)
   Genes: BMQ_3698 or BMQ_4137 or MetaCyc_GHSY_3698_MONOMER or MetaCyc_GHSY_4137_MONOMER

14. UDP-N-acetylmuramoyl-L-alanyl-D-glutamyl-meso-2,6-diaminoheptanedioate:D-alanyl-D-alanine ligase(ADP-forming) (MNXR5251_i), EC 6.3.2.10, 6.3.2.15
   H(+) + UDP-N-acetylmuramoyl-L-alanyl-D-glutamyl-6-carboxy-L-lysyl-D-alanyl-D-alanine + ADP + phosphate <=> UDP-N-acetylmuramoyl-L-alanyl-D-gamma-glutamyl-meso-2,6-diaminoheptanedioate(4-) + ATP + D-alanyl-D-alanine  (intracellular)
   Genes: BMQ_0220 or MetaCyc_GHSY_220_MONOMER or MetaCyc_GHSY_783_MONOMER

15. UDP-N-acetylmuramoyl-L-alanyl-D-glutamate:(L)-meso-2,6-diaminoheptanedioate gamma-ligase (ADP-forming) (MNXR5186_i), EC 6.3.2.13
   H(+) + UDP-N-acetylmuramoyl-L-alanyl-D-gamma-glutamyl-meso-2,6-diaminoheptanedioate(4-) + ADP + phosphate <=> ATP + meso-2,6-diaminopimelic acid dizwitterion + UDP-N-acetylmuramoyl-L-alanyl-D-glutamate(4-)  (intracellular)
   Genes: BMQ_4279 or MetaCyc_GHSY_2153_MONOMER or MetaCyc_GHSY_4279_MONOMER

16. LL-2,6-Diaminoheptanedioate 2-epimerase (MNXR1432_i), EC 5.1.1.7
   (2S,6S)-2,6-diaminopimelic acid dizwitterion <=> meso-2,6-diaminopimelic acid dizwitterion  (intracellular)
   Genes: BMQ_4969 or MetaCyc_GHSY_4969_MONOMER

17. meso-2,6-diaminoheptanedioate carboxy-lyase (L-lysine-forming) (MNXR1430_i), EC 4.1.1.20
   H(+) + meso-2,6-diaminopimelic acid dizwitterion <=> CO(2) + L-lysinium(1+)  (intracellular)
   Genes: BMQ_2347 or BMQ_4383 or MetaCyc_GHSY_2347_MONOMER or MetaCyc_GHSY_4383_MONOMER

18. N-Succinyl-LL-2,6-diaminoheptanedioate amidohydrolase (MNXR4792_i), EC 3.5.1.18
   succinate(2-) + (2S,6S)-2,6-diaminopimelic acid dizwitterion <=> N-(3-carboxylatopropionyl)-LL-2,6-diaminopimelate(2-) + H2O  (intracellular)
   Genes: BMQ_4841 or MetaCyc_GHSY_884_MONOMER

19. 2-Hydroxybutane-1,2,4-tricarboxylate hydro-lyase (MNXR3441_i), EC 4.2.1.114, 4.2.1.36, 4.2.1.79
   H2O + but-1-ene-1,2,4-tricarboxylate <=> (2R)-homocitrate  (intracellular)
   Genes: BMQ_2557